A KEGG organism pathway
Organism: Bifidobacterium breve JCM 7019 (Prokaryotes > Bacteria > Actinomycetota > Bifidobacterium)
Derived from the reference map by orthology, which does not show that the pathway is active here.

Reactions
* Propanoyl-CoA => (S)-Methylmalonyl-CoA. ATP + Propanoyl-CoA + HCO3- <=> ADP + Orthophosphate + (S)-Methylmalonyl-CoA (R01859, EC 6.4.1.3). Catalysed by propionyl-CoA carboxylase beta subunit: B7019_1886; acetyl-CoA/propionyl-CoA/long-chain acyl-CoA carboxylase, biotin carboxylase, biotin carboxyl carrier protein: B7019_1887.
* (Z)-But-2-ene-1,2,3-tricarboxylate <=> (2S,3R)-3-Hydroxybutane-1,2,3-tricarboxylate. (2S,3R)-3-Hydroxybutane-1,2,3-tricarboxylate <=> (Z)-But-2-ene-1,2,3-tricarboxylate + H2O (R04425, EC 4.2.1.99). Catalysed by aconitate hydratase A / 2-methylisocitrate dehydratase: B7019_1292.
* Propanoyl phosphate <=> Propanoyl-CoA. Propanoyl-CoA + Orthophosphate <=> Propanoyl phosphate + CoA (R00921, EC 2.3.1.8). Catalysed by phosphate acetyltransferase: B7019_0747.
* 2-Oxobutanoate <=> Propanoyl-CoA. 2-Oxobutanoate + CoA <=> Propanoyl-CoA + Formate (R06987, EC 2.3.1.54). Catalysed by formate C-acetyltransferase: B7019_0770.
* Enzyme N6-(dihydrolipoyl)lysine => Enzyme N6-(lipoyl)lysine. Enzyme N6-(dihydrolipoyl)lysine + NAD+ <=> Enzyme N6-(lipoyl)lysine + NADH + H+ (R07618, EC 1.8.1.4). Catalysed by dihydrolipoyl dehydrogenase: B7019_0645.
* Propanoate <=> Propanoyl phosphate. ATP + Propanoate <=> ADP + Propanoyl phosphate (R01353, EC 2.7.2.1). Catalysed by acetate kinase: B7019_0746.
* Acetyl-CoA => Malonyl-CoA. ATP + Acetyl-CoA + HCO3- <=> ADP + Orthophosphate + Malonyl-CoA (R00742, EC 6.4.1.2). Catalysed by acetyl-CoA/propionyl-CoA/long-chain acyl-CoA carboxylase, biotin carboxylase, biotin carboxyl carrier protein: B7019_1887.
* Succinate <=> Succinyl-CoA. ATP + Succinate + CoA <=> ADP + Orthophosphate + Succinyl-CoA (R00405, EC 6.2.1.5). Catalysed by succinyl-CoA synthetase alpha subunit: B7019_1093; succinyl-CoA synthetase beta subunit: B7019_1092.
* 2-Hydroxybutanoic acid <=> 2-Oxobutanoate. 2-Hydroxybutanoic acid + NAD+ <=> 2-Oxobutanoate + NADH + H+ (R01000, EC 1.1.1.27). Catalysed by L-lactate dehydrogenase: B7019_1072, B7019_1455.
* Propane-1,2-diol <=> (S)-Lactaldehyde. Propane-1,2-diol + NAD+ <=> (S)-Lactaldehyde + NADH + H+ (R02257, EC 1.1.1.77). Catalysed by lactaldehyde reductase: B7019_1701.

The pathway described above: Propanoate metabolism - Bifidobacterium breve JCM 7019
KEGG pathway bbrc00640
Class: Metabolism > Carbohydrate metabolism
